Valine, leucine and isoleucine degradation in Lactobacillus kullabergensis
Subsystem of Lactobacillus kullabergensis strain Biut2 (Tjmoutinho/Lactobacillus), a genome-scale metabolic model of Lactobacillus kullabergensis. It holds 4 reactions and 2 genes.
The model file names no subsystems; reactions are grouped by the subsystem or pathway that their identifiers have in BiGG, VMH, KEGG or MetaCyc, so a group may be only a fragment of its pathway.

reaction | equation | compartment | EC | gene rule | PMID
rxn01575_c: L-Isoleucine:2-oxoglutarate aminotransferase | 2-Oxoglutarate + L-Isoleucine <=> L-Glutamate + 3MOP | cytosol | 2.6.1.42 | 1218493_._3_._peg_._1967 | -
rxn00903_c: L-Valine:2-oxoglutarate aminotransferase | 2-Oxoglutarate + L-Valine <=> L-Glutamate + 3-Methyl-2-oxobutanoate | cytosol | 2.6.1.42, 2.6.1.6 | 1218493_._3_._peg_._1967 | -
rxn00806_c: L-Leucine:2-oxoglutarate aminotransferase | 2-Oxoglutarate + L-Leucine <=> L-Glutamate + 4MOP | cytosol | 2.6.1.42, 2.6.1.6, 2.6.1.67 | 1218493_._3_._peg_._1967 | -
rxn00676_c: acetyl-CoA:propanoyl-CoA 2-C-acetyltransferase | Acetyl-CoA + Propionyl-CoA <=> CoA + 2-Methylacetoacetyl-CoA | cytosol | 2.3.1.16, 2.3.1.9 | 1218493_._3_._peg_._621 | -